One subsystem of Hyphomicrobium-nitrativorans (paromita98/RECONSTRUCTION-OF-GENOME-SCALE-METABOLIC-MODEL), a genome-scale metabolic model of Hyphomicrobium nitrativorans: 9 reactions and 2 genes.

- 7 Isopentenyldiphosphate + trans,trans,cis-Geranylgeranyl diphosphate -> 7 H+ + 7 PPi + Bactoprenyl diphosphate in the cytosol. (2E,6E)-farnesyl-diphosphate:isopentenyl-diphosphate cistransferase (adding 8 isopentenyl units) (EC 2.5.1.31), encoded by NC_022997_1_2847830_2848513.
- H2O + Bactoprenyl diphosphate -> 2 H+ + Phosphate + Undecaprenylphosphate in the cytosol. Undecaprenyl-diphosphate phosphohydrolase (EC 3.6.1.27), encoded by NC_022997_1_658506_659294.
- H+ + Isopentenyldiphosphate + trans,trans,cis-Geranylgeranyl diphosphate -> PPi + ditrans,dicis-Pentaprenyl diphosphate in the cytosol. trans,trans,cis-geranylgeranyl-diphosphate:isopentenyl-diphosphate (EC 2.5.1.31), encoded by NC_022997_1_2847830_2848513.
- Isopentenyldiphosphate + ditrans,dicis-Pentaprenyl diphosphate -> H+ + PPi + ditrans,tricis-Hexaprenyl diphosphate in the cytosol. ditrans,dicis-pentaprenyl-diphosphate:isopentenyl-diphosphate (EC 2.5.1.31), encoded by NC_022997_1_2847830_2848513.
- Isopentenyldiphosphate + ditrans,tricis-Hexaprenyl diphosphate -> H+ + PPi + ditrans,tetracis-Heptaprenyl diphosphate in the cytosol. ditrans,tricis-hexaprenyl-diphosphate:isopentenyl-diphosphate (EC 2.5.1.31), encoded by NC_022997_1_2847830_2848513.
- Isopentenyldiphosphate + ditrans,tetracis-Heptaprenyl diphosphate -> H+ + PPi + ditrans,pentacis-Octaprenyl diphosphate in the cytosol. ditrans,tetracis-heptaprenyl-diphosphate:isopentenyl-diphosphate (EC 2.5.1.31), encoded by NC_022997_1_2847830_2848513.
- Isopentenyldiphosphate + ditrans,pentacis-Octaprenyl diphosphate -> H+ + PPi + ditrans,hexacis-Nonaprenyl diphosphate in the cytosol. ditrans,pentacis-octaprenyl-diphosphate:isopentenyl-diphosphate (EC 2.5.1.31), encoded by NC_022997_1_2847830_2848513.
- Isopentenyldiphosphate + ditrans,hexacis-Nonaprenyl diphosphate -> 3 H+ + PPi + all trans Decaprenyl diphosphate in the cytosol. ditrans,hexacis-nonaprenyl-diphosphate:isopentenyl-diphosphate (EC 2.5.1.31), encoded by NC_022997_1_2847830_2848513.
- Isopentenyldiphosphate + all trans Decaprenyl diphosphate -> H+ + PPi + Bactoprenyl diphosphate in the cytosol. Di-trans-poly-cis-decaprenylcistransferase (EC 2.5.1.31), encoded by NC_022997_1_2847830_2848513.

Genes: NC_022997_1_658506_659294, NC_022997_1_2847830_2848513

Subsystem: di-trans,poly-cis-undecaprenyl phosphate biosynthesis